De Novo Triacylglycerol Biosynthesis TG(i-22:0/17:0/i-14:0) (SMP0111573, PW112616)

Organism: Bos taurus
Category: Metabolic
Propagated by homology from PW042677

Description:
A triglyceride (TG, triacylglycerol, TAG, or triacylglyceride) is an ester derived from glycerol and three fatty acids. Triglycerides are the main constituents of body fat in humans and other animals, as well as vegetable fat. They are also present in the blood to enable the bidirectional transference of adipose fat and blood glucose from the liver, and are a major component of human skin oils (Wikipedia). De novo biosynthesis of triglycerides is also known as the phosphatidic acid pathway, and it is mainly associated with the liver and adipose tissue. All membrane-localized enzymes are coloured dark green in the image. First, dihydroxyacetone phosphate (or glycerone phosphate) from glycolysis is used by the cytosolic enzyme glycerol-3-phosphate dehydrogenase [NAD(+)] to synthesize sn-glycerol 3-phosphate. Second, the mitochondrial outer membrane enzyme glycerol-3-phosphate acyltransferase esterifies an acyl-group to the sn-1 position of sn-glycerol 3-phosphate to form 1-acyl-sn-glycerol 3-phosphate (lysophosphatidic acid or LPA). The next three steps are localized to the endoplasmic reticulum membrane. The enzyme 1-acyl-sn-glycerol-3-phosphate acyltransferase converts LPA into phosphatidic acid (1,2-diacyl-sn-glycerol 3-phosphate) by esterifying an acyl-group to the sn-2 position of the glycerol backbone. Next, magnesium-dependent phosphatidate phosphatase catalyzes the conversion of phosphatidic acid into diacylglycerol. Last, the enzyme diacylglycerol O-acyltransferase synthesizes triacylglycerol from diacylglycerol and a fatty acyl-CoA.

Steps:
1. NADH + Dihydroxyacetone phosphate + Hydrogen Ion => NAD + Glycerol 3-phosphate; enzyme: Glycerol-3-phosphate dehydrogenase [NAD(+)], cytoplasmic (GPD1)
2. Isodocosanoyl-CoA + Glycerol 3-phosphate => Coenzyme A + LPA(i-22:0/0:0); enzyme: Dihydroxyacetone phosphate acyltransferase (GNPAT)
3. Transport: LPA(i-22:0/0:0) [Mitochondrial Outer Membrane] => LPA(i-22:0/0:0) [Endoplasmic Reticulum Membrane]
4. Heptadecanoyl-CoA + LPA(i-22:0/0:0) => Coenzyme A + PA(i-22:0/17:0); enzyme: 1-acyl-sn-glycerol-3-phosphate acyltransferase alpha (AGPAT1)
5. Water + PA(i-22:0/17:0) => DG(i-22:0/17:0/0:0) + Phosphate; enzyme: Lipin 1 (LPIN1)
6. DG(i-22:0/17:0/0:0) + Isotetradecanoyl-CoA => Coenzyme A + TG(i-22:0/17:0/i-14:0); enzyme: Diacylglycerol O-acyltransferase 1 (DGAT1)

Linked pathways:
Glycolysis via Dihydroxyacetone phosphate

Proteins:
Glycerol-3-phosphate dehydrogenase [NAD(+)], cytoplasmic (GPD1, Q5EA88); Dihydroxyacetone phosphate acyltransferase (GNPAT, A4IF87); Lipin 1 (LPIN1, E1BPE8); Diacylglycerol O-acyltransferase 1 (DGAT1, Q8MK44); 1-acyl-sn-glycerol-3-phosphate acyltransferase alpha (AGPAT1, Q95JH2)

Metabolites:
Coenzyme A; DG(i-22:0/17:0/0:0); Dihydroxyacetone phosphate; Glycerol 3-phosphate; Heptadecanoyl-CoA; Hydrogen Ion; Isodocosanoyl-CoA; Isotetradecanoyl-CoA; LPA(i-22:0/0:0); NAD; NADH; PA(i-22:0/17:0); Phosphate; TG(i-22:0/17:0/i-14:0); Water

References:
PMID 8944226